A KEGG organism pathway
Organism: Geminocystis sp. NIES-3709 (Prokaryotes > Bacteria > Cyanobacteriota > Geminocystis) (part 6 of 6)
Derived from the reference map by orthology, which does not show that the pathway is active here.

Further reactions:
N-Acylsphingosine <=> Glucosylceramide. Glucosylceramide + H2O <=> D-Glucose + N-Acylsphingosine (R01498, EC 3.2.1.45). Catalysed by non-lysosomal glucosylceramidase: GM3709_374.
Galactosylceramide <=> Sulfatide. Sulfatide + H2O <=> Galactosylceramide + Sulfate (R04856, EC 3.1.6.1). Catalysed by arylsulfatase: GM3709_886.
Reduced FMN <=> Prenylated FMNH2. Dimethylallyl phosphate + Reduced FMN <=> Prenylated FMNH2 + Orthophosphate (R11225, EC 2.5.1.129). Catalysed by flavin prenyltransferase: GM3709_973.
S-(Hydroxymethyl)glutathione <=> S-Formylglutathione. S-(Hydroxymethyl)glutathione + NAD+ <=> S-Formylglutathione + NADH + H+ (R06983, EC 1.1.1.284). Catalysed by S-(hydroxymethyl)glutathione dehydrogenase / alcohol dehydrogenase: GM3709_62.
Molybdoenzyme molybdenum cofactor <=> Guanylyl molybdenum cofactor. Molybdoenzyme molybdenum cofactor + GTP <=> Guanylyl molybdenum cofactor + Diphosphate (R11581, EC 2.7.7.77). Catalysed by molybdenum cofactor guanylyltransferase: GM3709_1193.
5-Oxoproline <=> L-Glutamate. ATP + 5-Oxoproline + 2 H2O <=> ADP + Orthophosphate + L-Glutamate (R00251, EC 3.5.2.9). Catalysed by 5-oxoprolinase (ATP-hydrolysing): GM3709_3098.
Propanoate <=> Propanoyl-CoA. ATP + Propanoate + CoA <=> AMP + Diphosphate + Propanoyl-CoA (R00925, EC 6.2.1.1). Catalysed by acetyl-CoA synthetase: GM3709_2038.
Propanoate <=> Propanoyl phosphate. ATP + Propanoate <=> ADP + Propanoyl phosphate (R01353, EC 2.7.2.1). Catalysed by acetate kinase: GM3709_1165.
D-Tagatose 6-phosphate <=> D-Tagatose 1,6-bisphosphate. D-Tagatose 6-phosphate + ATP <=> D-Tagatose 1,6-bisphosphate + ADP (R03236, EC 2.7.1.11). Catalysed by ATP-dependent phosphofructokinase / diphosphate-dependent phosphofructokinase: GM3709_968.
myo-Inositol 4-phosphate <=> myo-Inositol. myo-Inositol 4-phosphate + H2O <=> myo-Inositol + Orthophosphate (R01186, EC 3.1.3.25). Catalysed by myo-inositol-1(or 4)-monophosphatase: GM3709_1696, GM3709_55.
N1-(3-Aminopropyl)agmatine <=> Spermidine. N1-(3-Aminopropyl)agmatine + H2O <=> Spermidine + Urea (R10347, EC 3.5.3.24). Catalysed by N1-aminopropylagmatine ureohydrolase: GM3709_1637.
3,4-Dihydroxymandelaldehyde <=> 3,4-Dihydroxyphenylethyleneglycol. 3,4-Dihydroxyphenylethyleneglycol + NAD+ <=> 3,4-Dihydroxymandelaldehyde + NADH + H+ (R04880, EC 1.1.1.1). Catalysed by S-(hydroxymethyl)glutathione dehydrogenase / alcohol dehydrogenase: GM3709_62; acetaldehyde dehydrogenase / alcohol dehydrogenase: GM3709_1211.
Creatinine <=> Creatine. Creatinine + H2O <=> Creatine (R01884, EC 3.5.2.10). Catalysed by creatinine amidohydrolase: GM3709_1643, GM3709_2911.
Creatinine <=> N-Methylhydantoin. Creatinine + H2O <=> N-Methylhydantoin + Ammonia (R02922, EC 3.5.4.21). Catalysed by cytosine/creatinine deaminase: GM3709_1513.
L-Glutamate 5-semialdehyde <=> L-Glutamate. L-Glutamate 5-semialdehyde + NAD+ + H2O <=> L-Glutamate + NADH + H+ (R00245, EC 1.2.1.88). Catalysed by RHH-type transcriptional regulator, proline utilization regulon repressor / proline dehydrogenase / delta 1-pyrroline-5-carboxylate dehydrogenase: GM3709_801.
3'-Phosphoadenylyl sulfate <=> Adenylyl sulfate. 3'-Phosphoadenylyl sulfate + H2O <=> Adenylyl sulfate + Orthophosphate (R00508, EC 3.1.3.7). Catalysed by 3'(2'), 5'-bisphosphate nucleotidase: GM3709_440.
sn-Glycerol 3-phosphate <=> Glycerone phosphate. sn-Glycerol 3-phosphate + NAD+ <=> Glycerone phosphate + NADH + H+ (R00842, EC 1.1.1.94). Catalysed by glycerol-3-phosphate dehydrogenase (NAD(P)+): GM3709_3265.
sn-Glycerol 3-phosphate <=> Glycerone phosphate. sn-Glycerol 3-phosphate + NADP+ <=> Glycerone phosphate + NADPH + H+ (R00844, EC 1.1.1.94). Catalysed by glycerol-3-phosphate dehydrogenase (NAD(P)+): GM3709_3265.
sn-Glycerol 3-phosphate <=> 1-Acyl-sn-glycerol 3-phosphate. Acyl phosphate + sn-Glycerol 3-phosphate <=> 1-Acyl-sn-glycerol 3-phosphate + Orthophosphate (R12241, EC 2.3.1.275). Catalysed by acyl phosphate:glycerol-3-phosphate acyltransferase: GM3709_1386.
1,2-Diacyl-sn-glycerol <=> Phosphatidate. ATP + 1,2-Diacyl-sn-glycerol <=> ADP + Phosphatidate (R02240, EC 2.7.1.107). Catalysed by diacylglycerol kinase (ATP): GM3709_573.
1,2-Diacyl-sn-glycerol <=> 3-D-Glucosyl-1,2-diacylglycerol. UDP-glucose + 1,2-Diacyl-sn-glycerol <=> UDP + 3-D-Glucosyl-1,2-diacylglycerol (R02689, EC 2.4.1.336). Catalysed by 1,2-diacylglycerol 3-beta-glucosyltransferase: GM3709_185.
3-D-Glucosyl-1,2-diacylglycerol <=> 1,2-Diacyl-3-beta-D-galactosyl-sn-glycerol (R11080, EC 5.1.3.34). Catalysed by monoglucosyldiacylglycerol epimerase: GM3709_3484.
N-Acetyl-D-glucosamine 6-phosphate <=> D-Glucosamine 6-phosphate. N-Acetyl-D-glucosamine 6-phosphate + H2O <=> D-Glucosamine 6-phosphate + Acetate (R02059, EC 3.5.1.25). Catalysed by N-acetylglucosamine-6-phosphate deacetylase: GM3709_2078.
N-Acetyl-D-glucosamine 6-phosphate <=> N-Acetyl-D-mannosamine 6-phosphate (R02087, EC 5.1.3.9). Catalysed by N-acylglucosamine-6-phosphate 2-epimerase: GM3709_3235.
N-Acetyl-D-glucosamine 6-phosphate <=> N-Acetylmuramic acid 6-phosphate. (R)-Lactate + N-Acetyl-D-glucosamine 6-phosphate <=> N-Acetylmuramic acid 6-phosphate + H2O (R08555, EC 4.2.1.126). Catalysed by N-acetylmuramic acid 6-phosphate etherase: GM3709_1817.
3-(Methylthio)propanoate <=> 1,2-Dihydroxy-5-(methylthio)pent-1-en-3-one. 1,2-Dihydroxy-5-(methylthio)pent-1-en-3-one + Oxygen <=> 3-(Methylthio)propanoate + Formate + CO (R07363, EC 1.13.11.53). Catalysed by 1,2-dihydroxy-3-keto-5-methylthiopentene dioxygenase: GM3709_3356.
CDP-diacylglycerol <=> Phosphatidylglycerophosphate. CDP-diacylglycerol + sn-Glycerol 3-phosphate <=> CMP + Phosphatidylglycerophosphate (R01801, EC 2.7.8.5). Catalysed by CDP-diacylglycerol---glycerol-3-phosphate 3-phosphatidyltransferase: GM3709_412.
D-Glucose 6-phosphate <=> D-Glucose. ATP + D-Glucose <=> ADP + D-Glucose 6-phosphate (R00299, EC 2.7.1.2). Catalysed by glucokinase: GM3709_2768.
D-Glucose 6-phosphate <=> D-Fructose 6-phosphate (R00771, EC 5.3.1.9). Catalysed by glucose-6-phosphate isomerase: GM3709_2146.
Glutathione <=> Cys-Gly. Glutathione + H2O <=> Cys-Gly + L-Glutamate (R00494, EC 3.4.19.13). Catalysed by gamma-glutamyltranspeptidase / glutathione hydrolase: GM3709_1036.
Cys-Gly <=> Glycine + L-Cysteine. Cys-Gly + H2O <=> L-Cysteine + Glycine (R00899, EC 3.4.11.1, 3.4.11.2). Catalysed by leucyl aminopeptidase: GM3709_151; aminopeptidase N: GM3709_3331.
Glutathione <=> (5-L-Glutamyl)-L-amino acid. Glutathione + L-Amino acid <=> Cys-Gly + (5-L-Glutamyl)-L-amino acid (R01262, EC 2.3.2.2). Catalysed by gamma-glutamyltranspeptidase / glutathione hydrolase: GM3709_1036.
Glutathione <=> R-S-Glutathione. RX + Glutathione <=> Halide + R-S-Glutathione (R03522, EC 2.5.1.18). Catalysed by glutathione S-transferase: GM3709_1157, GM3709_240, GM3709_2521, GM3709_2798, GM3709_3893, GM3709_738.
R-S-Glutathione <=> R-S-Cysteinylglycine. R-S-Glutathione + H2O <=> R-S-Cysteinylglycine + L-Glutamate (R03916, EC 2.3.2.2). Catalysed by gamma-glutamyltranspeptidase / glutathione hydrolase: GM3709_1036.
R-S-Cysteinylglycine <=> S-Substituted L-cysteine. R-S-Cysteinylglycine + H2O <=> S-Substituted L-cysteine + Glycine (R04951, EC 3.4.11.1, 3.4.11.2). Catalysed by leucyl aminopeptidase: GM3709_151; aminopeptidase N: GM3709_3331.
4-Hydroxy-2-oxoglutarate <=> Glyoxylate. 4-Hydroxy-2-oxoglutarate <=> Pyruvate + Glyoxylate (R00470, EC 4.1.3.42). Catalysed by 2-dehydro-3-deoxyphosphogluconate aldolase / (4S)-4-hydroxy-2-oxoglutarate aldolase: GM3709_1288.
L-Asparagine <=> L-Aspartate. L-Asparagine + H2O <=> L-Aspartate + Ammonia (R00485, EC 3.5.1.1). Catalysed by L-asparaginase: GM3709_375; L-asparaginase / beta-aspartyl-peptidase: GM3709_2869.
L-Asparagine <=> L-Aspartate. ATP + L-Aspartate + L-Glutamine + H2O <=> AMP + Diphosphate + L-Asparagine + L-Glutamate (R00578, EC 6.3.5.4). Catalysed by asparagine synthase (glutamine-hydrolysing): GM3709_26.
ITP <=> IMP. ITP + H2O <=> IMP + Diphosphate (R00720, EC 3.6.1.66). Catalysed by XTP/dITP diphosphohydrolase: GM3709_2769.
ITP <=> IDP. ATP + IDP <=> ADP + ITP (R00722, EC 2.7.4.6). Catalysed by nucleoside-diphosphate kinase: GM3709_598.
Ethanol <=> Acetaldehyde. Ethanol + NAD+ <=> Acetaldehyde + NADH + H+ (R00754, EC 1.1.1.1). Catalysed by S-(hydroxymethyl)glutathione dehydrogenase / alcohol dehydrogenase: GM3709_62; acetaldehyde dehydrogenase / alcohol dehydrogenase: GM3709_1211.
Sucrose 6'-phosphate <=> UDP-glucose. UDP-glucose + D-Fructose 6-phosphate <=> UDP + Sucrose 6'-phosphate (R00766, EC 2.4.1.14). Catalysed by sucrose-phosphate synthase: GM3709_1827.
Dolichyl phosphate D-mannose <=> GDP-mannose + Dolichyl phosphate. GDP-mannose + Dolichyl phosphate <=> GDP + Dolichyl phosphate D-mannose (R01009, EC 2.4.1.83). Catalysed by dolichol-phosphate mannosyltransferase: GM3709_1322, GM3709_1752, GM3709_1982, GM3709_326.
ADP-ribose <=> D-Ribose 5-phosphate. ADP-ribose + H2O <=> AMP + D-Ribose 5-phosphate (R01054, EC 3.6.1.13, 3.6.1.-). Catalysed by ADP-ribose diphosphatase: GM3709_434.
Butanal <=> Butanoyl-CoA. Butanal + CoA + NAD+ <=> Butanoyl-CoA + NADH + H+ (R01172, EC 1.2.1.10). Catalysed by acetaldehyde dehydrogenase / alcohol dehydrogenase: GM3709_1211.
Acyl-[acyl-carrier protein] <=> trans-2,3-Dehydroacyl-[acyl-carrier protein]. Acyl-[acyl-carrier protein] + NADP+ <=> trans-2,3-Dehydroacyl-[acyl-carrier protein] + NADPH + H+ (R01404, EC 1.3.1.10). Catalysed by enoyl-[acyl-carrier protein] reductase I: GM3709_2104.
5-Methylcytosine <=> Thymine. 5-Methylcytosine + H2O <=> Thymine + Ammonia (R01411, EC 3.5.4.1). Catalysed by cytosine/creatinine deaminase: GM3709_1513.
Cob(I)alamin <=> Cobamide coenzyme. ATP + Cob(I)alamin <=> Triphosphate + Cobamide coenzyme (R01492, EC 2.5.1.17). Catalysed by cob(I)alamin adenosyltransferase: GM3709_832.
Deoxycytidine <=> dCMP. dCMP + H2O <=> Deoxycytidine + Orthophosphate (R01664, EC 3.1.3.5). Catalysed by 5'/3'-nucleotidase: GM3709_516; 2',3'-cyclic-nucleotide 2'-phosphodiesterase / 3'-nucleotidase / 5'-nucleotidase: GM3709_2910.
Pyridoxal <=> Pyridoxine. Pyridoxine + NADP+ <=> Pyridoxal + NADPH + H+ (R01708, EC 1.1.1.65). Catalysed by pyridoxine 4-dehydrogenase: GM3709_1793.
Pyridoxal <=> Pyridoxamine. Pyridoxamine + H2O + Oxygen <=> Pyridoxal + Ammonia + Hydrogen peroxide (R01710, EC 1.4.3.5). Catalysed by pyridoxamine 5'-phosphate oxidase: GM3709_2934, GM3709_636.
Pyridoxal <=> Pyridoxine. Pyridoxine + Oxygen <=> Pyridoxal + Hydrogen peroxide (R01711, EC 1.4.3.5). Catalysed by pyridoxamine 5'-phosphate oxidase: GM3709_2934, GM3709_636.
(R)-S-Lactoylglutathione <=> (R)-Lactate. (R)-S-Lactoylglutathione + H2O <=> Glutathione + (R)-Lactate (R01736, EC 3.1.2.6). Catalysed by hydroxyacylglutathione hydrolase: GM3709_1950.
Nicotinamide-beta-riboside <=> Nicotinamide D-ribonucleotide. Nicotinamide D-ribonucleotide + H2O <=> Nicotinamide-beta-riboside + Orthophosphate (R02323, EC 3.1.3.5). Catalysed by 5'/3'-nucleotidase: GM3709_516; 2',3'-cyclic-nucleotide 2'-phosphodiesterase / 3'-nucleotidase / 5'-nucleotidase: GM3709_2910.
Nicotinamide D-ribonucleotide <=> NAD+. ATP + Nicotinamide D-ribonucleotide <=> Diphosphate + NAD+ (R00137, EC 2.7.7.18). Catalysed by nicotinate-nucleotide adenylyltransferase: GM3709_3313.
Nicotinamide D-ribonucleotide <=> Nicotinamide. Nicotinamide D-ribonucleotide + Diphosphate <=> Nicotinamide + 5-Phospho-alpha-D-ribose 1-diphosphate (R01271, EC 2.4.2.12). Catalysed by nicotinamide phosphoribosyltransferase: GM3709_1664.
Bilirubin <=> Biliverdin. Bilirubin + NAD+ <=> Biliverdin + NADH + H+ (R02391, EC 1.3.1.24). Catalysed by biliverdin reductase: GM3709_2746.
Bilirubin <=> Biliverdin. Bilirubin + NADP+ <=> Biliverdin + NADPH + H+ (R02393, EC 1.3.1.24). Catalysed by biliverdin reductase: GM3709_2746.
Deoxyuridine <=> dUMP. dUMP + H2O <=> Deoxyuridine + Orthophosphate (R02102, EC 3.1.3.5). Catalysed by 5'/3'-nucleotidase: GM3709_516; 2',3'-cyclic-nucleotide 2'-phosphodiesterase / 3'-nucleotidase / 5'-nucleotidase: GM3709_2910.
(R)-S-Lactoylglutathione <=> Methylglyoxal. (R)-S-Lactoylglutathione <=> Glutathione + Methylglyoxal (R02530, EC 4.4.1.5). Catalysed by lactoylglutathione lyase: GM3709_2876.
beta-D-Fructose 6-phosphate <=> alpha-D-Glucose 6-phosphate. alpha-D-Glucose 6-phosphate <=> beta-D-Fructose 6-phosphate (R02740, EC 5.3.1.9). Catalysed by glucose-6-phosphate isomerase: GM3709_2146.
2-Deoxy-D-ribose 5-phosphate <=> D-Glyceraldehyde 3-phosphate. 2-Deoxy-D-ribose 5-phosphate <=> D-Glyceraldehyde 3-phosphate + Acetaldehyde (R01066, EC 4.1.2.4). Catalysed by deoxyribose-phosphate aldolase: GM3709_2883.
3-Oxoacyl-[acyl-carrier protein] <=> (3R)-3-Hydroxyacyl-[acyl-carrier protein]. (3R)-3-Hydroxyacyl-[acyl-carrier protein] + NADP+ <=> 3-Oxoacyl-[acyl-carrier protein] + NADPH + H+ (R02767, EC 1.1.1.100). Catalysed by 3-oxoacyl-[acyl-carrier protein] reductase: GM3709_1034.
(3R)-3-Hydroxyacyl-[acyl-carrier protein] <=> trans-2,3-Dehydroacyl-[acyl-carrier protein]. (3R)-3-Hydroxyacyl-[acyl-carrier protein] <=> trans-2,3-Dehydroacyl-[acyl-carrier protein] + H2O (R10208, EC 4.2.1.59). Catalysed by 3-hydroxyacyl-[acyl-carrier-protein] dehydratase: GM3709_2403.
UDP-N-acetylmuramoyl-L-alanine <=> UDP-N-acetylmuramoyl-L-alanyl-D-glutamate. ATP + UDP-N-acetylmuramoyl-L-alanine + D-Glutamate <=> ADP + Orthophosphate + UDP-N-acetylmuramoyl-L-alanyl-D-glutamate (R02783, EC 6.3.2.9). Catalysed by UDP-N-acetylmuramoylalanine--D-glutamate ligase: GM3709_28.
UDP-N-acetylmuramoyl-L-alanyl-gamma-D-glutamyl-L-lysine <=> UDPMurNAc(oyl-L-Ala-D-gamma-Glu-L-Lys-D-Ala-D-Ala). ATP + UDP-N-acetylmuramoyl-L-alanyl-gamma-D-glutamyl-L-lysine + D-Alanyl-D-alanine <=> ADP + Orthophosphate + UDPMurNAc(oyl-L-Ala-D-gamma-Glu-L-Lys-D-Ala-D-Ala) (R04573, EC 6.3.2.10). Catalysed by UDP-N-acetylmuramoyl-tripeptide--D-alanyl-D-alanine ligase: GM3709_1468.
UDPMurNAc(oyl-L-Ala-D-gamma-Glu-L-Lys-D-Ala-D-Ala) <=> MurAc(oyl-L-Ala-D-gamma-Glu-L-Lys-D-Ala-D-Ala)-diphospho-undecaprenol. UDPMurNAc(oyl-L-Ala-D-gamma-Glu-L-Lys-D-Ala-D-Ala) + di-trans,poly-cis-Undecaprenyl phosphate <=> UMP + MurAc(oyl-L-Ala-D-gamma-Glu-L-Lys-D-Ala-D-Ala)-diphospho-undecaprenol (R05629, EC 2.7.8.13). Catalysed by phospho-N-acetylmuramoyl-pentapeptide-transferase: GM3709_2857.
MurAc(oyl-L-Ala-D-gamma-Glu-L-Lys-D-Ala-D-Ala)-diphospho-undecaprenol <=> Undecaprenyl-diphospho-N-acetylmuramoyl-(N-acetylglucosamine)-L-alanyl-gamma-D-glutamyl-L-lysyl-D-alanyl-D-alanine. MurAc(oyl-L-Ala-D-gamma-Glu-L-Lys-D-Ala-D-Ala)-diphospho-undecaprenol + UDP-N-acetyl-alpha-D-glucosamine <=> Undecaprenyl-diphospho-N-acetylmuramoyl-(N-acetylglucosamine)-L-alanyl-gamma-D-glutamyl-L-lysyl-D-alanyl-D-alanine + UDP (R05662, EC 2.4.1.227). Catalysed by UDP-N-acetylglucosamine--N-acetylmuramyl-(pentapeptide) pyrophosphoryl-undecaprenol N-acetylglucosamine transferase: GM3709_1695.
Undecaprenyl-diphospho-N-acetylmuramoyl-(N-acetylglucosamine)-L-alanyl-gamma-D-glutamyl-L-lysyl-D-alanyl-D-alanine <=> Undecaprenyl-diphospho-N-acetylmuramoyl-(N-acetylglucosamine)-L-alanyl-D-isoglutaminyl-L-lysyl-D-alanyl-D-alanine. ATP + Undecaprenyl-diphospho-N-acetylmuramoyl-(N-acetylglucosamine)-L-alanyl-gamma-D-glutamyl-L-lysyl-D-alanyl-D-alanine + Ammonia <=> ADP + Orthophosphate + Undecaprenyl-diphospho-N-acetylmuramoyl-(N-acetylglucosamine)-L-alanyl-D-isoglutaminyl-L-lysyl-D-alanyl-D-alanine (R05030, EC 6.3.5.13). Catalysed by lipid II isoglutaminyl synthase (glutamine-hydrolysing): GM3709_825; lipid II isoglutaminyl synthase (glutamine-hydrolysing): GM3709_2575.
XTP <=> Xanthosine 5'-phosphate. XTP + H2O <=> Xanthosine 5'-phosphate + Diphosphate (R02720, EC 3.6.1.66). Catalysed by XTP/dITP diphosphohydrolase: GM3709_2769.
Pantetheine <=> Pantetheine 4'-phosphate. ATP + Pantetheine <=> ADP + Pantetheine 4'-phosphate (R02971, EC 2.7.1.33). Catalysed by type III pantothenate kinase: GM3709_3660.
3-Mercaptolactate <=> Mercaptopyruvate. 3-Mercaptolactate + NAD+ <=> Mercaptopyruvate + NADH + H+ (R03104, EC 1.1.1.27). Catalysed by L-lactate dehydrogenase: GM3709_638.
UDP-N-acetylmuramoyl-L-alanine <=> UDP-N-acetylmuramate. ATP + UDP-N-acetylmuramate + L-Alanine <=> ADP + Orthophosphate + UDP-N-acetylmuramoyl-L-alanine (R03193, EC 6.3.2.8). Catalysed by UDP-N-acetylmuramate--alanine ligase: GM3709_873.
2',3'-Cyclic AMP <=> 3'-AMP. 2',3'-Cyclic AMP + H2O <=> 3'-AMP (R03537, EC 3.1.4.16). Catalysed by 2',3'-cyclic-nucleotide 2'-phosphodiesterase / 3'-nucleotidase / 5'-nucleotidase: GM3709_2910.
3'-AMP <=> Adenosine. 3'-AMP + H2O <=> Adenosine + Orthophosphate (R01562, EC 3.1.3.6). Catalysed by 5'/3'-nucleotidase: GM3709_516; 2',3'-cyclic-nucleotide 2'-phosphodiesterase / 3'-nucleotidase / 5'-nucleotidase: GM3709_2910.
2',3'-Cyclic UMP <=> 3'-UMP. 2',3'-Cyclic UMP + H2O <=> 3'-UMP (R03538, EC 3.1.4.16). Catalysed by 2',3'-cyclic-nucleotide 2'-phosphodiesterase / 3'-nucleotidase / 5'-nucleotidase: GM3709_2910.
3'-UMP <=> Uridine. 3'-UMP + H2O <=> Uridine + Orthophosphate (R01877, EC 3.1.3.6). Catalysed by 5'/3'-nucleotidase: GM3709_516; 2',3'-cyclic-nucleotide 2'-phosphodiesterase / 3'-nucleotidase / 5'-nucleotidase: GM3709_2910.
Cyanate <=> Carbamate. Cyanate + H+ + HCO3- <=> CO2 + Carbamate (R03546, EC 4.2.1.104). Catalysed by cyanate lyase: GM3709_1883.
Carbamate <=> Carbamoyl phosphate. ATP + Carbamate <=> ADP + Carbamoyl phosphate (R01395, EC 6.3.5.5). Catalysed by carbamoyl-phosphate synthase large subunit: GM3709_1167, GM3709_2425; carbamoyl-phosphate synthase small subunit: GM3709_2826.
L-Selenocysteine <=> L-Alanine + Hydrogen selenide. L-Selenocysteine + Reduced acceptor <=> Hydrogen selenide + L-Alanine + Acceptor (R03599, EC 4.4.1.16). Catalysed by cysteine desulfurase / selenocysteine lyase: GM3709_1127.
Glutaminyl-tRNA <=> L-Glutamyl-tRNA(Gln). Glutaminyl-tRNA + L-Glutamate + Orthophosphate + ADP <=> L-Glutamyl-tRNA(Gln) + L-Glutamine + ATP + H2O (R03905, EC 6.3.5.7). Catalysed by aspartyl-tRNA(Asn)/glutamyl-tRNA(Gln) amidotransferase subunit A: GM3709_2993; aspartyl-tRNA(Asn)/glutamyl-tRNA(Gln) amidotransferase subunit B: GM3709_914; aspartyl-tRNA(Asn)/glutamyl-tRNA(Gln) amidotransferase subunit C: GM3709_2650.
2',3'-Cyclic CMP <=> 3'-CMP. 2',3'-Cyclic CMP + H2O <=> 3'-CMP (R03929, EC 3.1.4.16). Catalysed by 2',3'-cyclic-nucleotide 2'-phosphodiesterase / 3'-nucleotidase / 5'-nucleotidase: GM3709_2910.
3'-CMP <=> Cytidine. 3'-CMP + H2O <=> Cytidine + Orthophosphate (R02370, EC 3.1.3.6). Catalysed by 5'/3'-nucleotidase: GM3709_516; 2',3'-cyclic-nucleotide 2'-phosphodiesterase / 3'-nucleotidase / 5'-nucleotidase: GM3709_2910.
Selenohomocysteine <=> L-Selenomethionine. Selenohomocysteine + 5-Methyltetrahydropteroyltri-L-glutamate <=> L-Selenomethionine + Tetrahydropteroyltri-L-glutamate (R09365, EC 2.1.1.13). Catalysed by 5-methyltetrahydrofolate--homocysteine methyltransferase: GM3709_2999.
L-Selenomethionine <=> Selenomethionyl-tRNA(Met). ATP + L-Selenomethionine + tRNA(Met) <=> AMP + Diphosphate + Selenomethionyl-tRNA(Met) (R04773, EC 6.1.1.10). Catalysed by methionyl-tRNA synthetase: GM3709_2793.
2',3'-Cyclic GMP <=> Guanosine 3'-phosphate. 2',3'-Cyclic GMP + H2O <=> Guanosine 3'-phosphate (R05135, EC 3.1.4.16). Catalysed by 2',3'-cyclic-nucleotide 2'-phosphodiesterase / 3'-nucleotidase / 5'-nucleotidase: GM3709_2910.
Guanosine 3'-phosphate <=> Guanosine. Guanosine 3'-phosphate + H2O <=> Guanosine + Orthophosphate (R02148, EC 3.1.3.6). Catalysed by 5'/3'-nucleotidase: GM3709_516; 2',3'-cyclic-nucleotide 2'-phosphodiesterase / 3'-nucleotidase / 5'-nucleotidase: GM3709_2910.
trans-3-Chloroallyl aldehyde <=> trans-3-Chloro-2-propene-1-ol. trans-3-Chloro-2-propene-1-ol + NAD+ <=> trans-3-Chloroallyl aldehyde + NADH + H+ (R05233, EC 1.1.1.1). Catalysed by S-(hydroxymethyl)glutathione dehydrogenase / alcohol dehydrogenase: GM3709_62; acetaldehyde dehydrogenase / alcohol dehydrogenase: GM3709_1211.
cis-3-Chloroallyl aldehyde <=> cis-3-Chloro-2-propene-1-ol. cis-3-Chloro-2-propene-1-ol + NAD+ <=> cis-3-Chloroallyl aldehyde + NADH + H+ (R05234, EC 1.1.1.1). Catalysed by S-(hydroxymethyl)glutathione dehydrogenase / alcohol dehydrogenase: GM3709_62; acetaldehyde dehydrogenase / alcohol dehydrogenase: GM3709_1211.
cis-2-Chloro-4-carboxymethylenebut-2-en-1,4-olide <=> 2-Chloromaleylacetate. cis-2-Chloro-4-carboxymethylenebut-2-en-1,4-olide + H2O <=> 2-Chloromaleylacetate (R05511, EC 3.1.1.45). Catalysed by carboxymethylenebutenolidase: GM3709_1552.
Cobalt-precorrin 3 <=> Cobalt-precorrin 4. Cobalt-precorrin 3 + S-Adenosyl-L-methionine <=> Cobalt-precorrin 4 + S-Adenosyl-L-homocysteine (R05809, EC 2.1.1.131). Catalysed by cobalt-precorrin 5A hydrolase / cobalt-factor III methyltransferase / precorrin-3B C17-methyltransferase: GM3709_1596.
(R)-Lipoate <=> Lipoyl-AMP. ATP + (R)-Lipoate <=> Diphosphate + Lipoyl-AMP (R07770, EC 6.3.1.20). Catalysed by lipoate---protein ligase: GM3709_852.
4-Fluoromuconolactone <=> 2-Maleylacetate. 4-Fluoromuconolactone + H2O <=> 2-Maleylacetate + Hydrofluoric acid (R08121, EC 3.1.1.45). Catalysed by carboxymethylenebutenolidase: GM3709_1552.
Chlorophyll b <=> Chlorophyllide b. Chlorophyllide b + Phytyl diphosphate <=> Chlorophyll b + Diphosphate (R09067, EC 2.5.1.62). Catalysed by chlorophyll/bacteriochlorophyll a synthase: GM3709_3670.
Linamarin <=> Acetone cyanohydrin. Linamarin + H2O <=> Acetone cyanohydrin + beta-D-Glucose (R10040, EC 3.2.1.21). Catalysed by beta-glucosidase: GM3709_502.
(S)-2-Aminobutanoate <=> 2-Oxobutanoate. (S)-2-Aminobutanoate + 2-Oxoglutarate <=> 2-Oxobutanoate + L-Glutamate (R10991, EC 2.6.1.42). Catalysed by branched-chain amino acid aminotransferase: GM3709_1769.
gamma-L-Glutamyl-L-2-aminobutyrate <=> Ophthalmate. ATP + gamma-L-Glutamyl-L-2-aminobutyrate + Glycine <=> ADP + Orthophosphate + Ophthalmate (R10994, EC 6.3.2.3). Catalysed by glutathione synthase: GM3709_2800.
(R)-Lipoate <=> Enzyme N6-(lipoyl)lysine. ATP + (R)-Lipoate + [Lipoyl-carrier protein]-L-lysine <=> Protein N6-(lipoyl)lysine + AMP + Diphosphate (R11143, EC 6.3.1.20). Catalysed by lipoate---protein ligase: GM3709_852.
Acyl-[acyl-carrier protein] <=> Acyl phosphate. Acyl-[acyl-carrier protein] + Orthophosphate <=> Acyl phosphate + Acyl-carrier protein (R12240, EC 2.3.1.274). Catalysed by phosphate acyltransferase: GM3709_1523.
(R)-Lipoate <=> Lipoylprotein. ATP + (R)-Lipoate + Glycine cleavage system H <=> Lipoylprotein + AMP + Diphosphate (R12433, EC 6.3.1.20). Catalysed by lipoate---protein ligase: GM3709_852.
Dihydrolipoate <=> Dihydrolipoyl-AMP. ATP + Dihydrolipoate <=> Dihydrolipoyl-AMP + Diphosphate (R12434). Catalysed by lipoate---protein ligase: GM3709_852.
Daidzin <=> Daidzein. Daidzin + H2O <=> Daidzein + beta-D-Glucose (R13051, EC 3.2.1.21). Catalysed by beta-glucosidase: GM3709_502.
Acyl-[acyl-carrier protein] + Malonyl-[acyl-carrier protein] <=> 3-Oxoacyl-[acyl-carrier protein] + CO2 + Acyl-carrier protein (R02768, EC 2.3.1.179). Catalysed by 3-oxoacyl-[acyl-carrier-protein] synthase II: GM3709_2577, GM3709_358.

Other genes on the map:
GM3709_1263: allophycocyanin alpha chain [K02092]
GM3709_1262: allophycocyanin beta chain [K02093]
GM3709_1261: phycobilisome small core linker polypeptide [K02094]
GM3709_332: allophycocyanin alpha chain [K02095]
GM3709_905: phycobilisome core-membrane linker polypeptide [K02096]
GM3709_1169: allophycocyanin beta chain [K02097]
GM3709_3319: ATP synthase F0 sector subunit a [K02108]
GM3709_3322: ATP synthase B' chain [K02109]
GM3709_3323: ATP synthase F0 sector subunit b [K02109]
GM3709_3321: ATP synthase F0 sector subunit c [K02110]
GM3709_3325: ATP synthase alpha chain [K02111; EC 7.1.2.2, 7.2.2.1]
GM3709_3059: ATP synthase beta chain [K02112; EC 7.1.2.2, 7.2.2.1]
GM3709_3324: ATP synthase delta chain [K02113]
GM3709_3058: ATP synthase epsilon chain [K02114]
GM3709_3326: ATP synthase gamma chain [K02115]
GM3709_3537: cytochrome c oxidase polypeptide I [K02274; EC 7.1.1.9]
GM3709_3536: cytochrome c oxidase polypeptide II [K02275; EC 7.1.1.9]
GM3709_3538: cytochrome c oxidase polypeptide III [K02276; EC 7.1.1.9]
GM3709_2844: phycocyanin alpha chain [K02284]
GM3709_2845: phycocyanin beta chain [K02285]
GM3709_3511: ferredoxin-NADP(+) reductase [K02287]
GM3709_771: phycocyanobilin lyase alpha subunit [K02288; EC 4.4.1.32]
GM3709_565: phycocyanobilin lyase beta subunit [K02289; EC 4.4.1.32]
GM3709_992: phycobilisome rod-core linker polypeptide [K02290]
GM3709_1269: cytochrome b6-f complex subunit [K02634]
GM3709_540: cytochrome b6-f complex subunit [K02635]
GM3709_539: cytochrome b6-f complex subunit IV [K02637]
GM3709_3642: plastocyanin [K02638]
GM3709_1176: soluble [2Fe-2S] ferredoxin [K02639]
GM3709_1177: soluble [2Fe-2S] ferredoxin [K02639]
GM3709_1301: soluble [2Fe-2S] ferredoxin [K02639]
GM3709_2863: soluble [2Fe-2S] ferredoxin [K02639]
GM3709_2868: soluble [2Fe-2S] ferredoxin [K02639]
GM3709_53: soluble [2Fe-2S] ferredoxin [K02639]
GM3709_2925: cytochrome b6-f complex subunit V PetG [K02640]
GM3709_3510: ferredoxin-NADP(+) reductase [K02641; EC 1.18.1.2]
GM3709_1922: photosystem I subunit II PsaD [K02692]
GM3709_581: photosystem I subunit IV PsaE [K02693]
GM3709_3401: photosystem I subunit III precursor [K02694]
GM3709_3430: hypothetical protein [K02696]
GM3709_3400: photosystem I subunit IX PsaJ [K02697]
GM3709_121: photosystem I subunit X (PsaK [K02698]
GM3709_3671: alternative photosystem I reaction center subunit X PsaK2 [K02698]
GM3709_3429: photosystem I subunit XI PsaL [K02699]
GM3709_1272: photosystem II CP47 protein PsbB [K02704]
GM3709_3582: photosystem II CP43 protein PsbC [K02705]
GM3709_2568: cytochrome b559 alpha chain [K02707]
GM3709_2569: cytochrome b559 beta chain [K02708]
GM3709_2001: photosystem II 10 kDa phosphoprotein PsbH [K02709]
GM3709_2941: photosystem II protein PsbI [K02710]
GM3709_2571: photosystem II protein PsbJ [K02711]
GM3709_1865: photosystem II protein PsbK [K02712]
GM3709_2570: photosystem II protein PsbL [K02713]
GM3709_2907: photosystem II protein PsbM [K02714]
GM3709_1353: photosystem II manganese-stabilizing protein PsbO [K02716]
GM3709_3544: photosystem II oxygen evolving complex protein PsbP [K02717]
GM3709_528: photosystem II 12 kDa extrinsic protein PsbU [K02719]
GM3709_764: photosystem II protein PsbV [K02720]
GM3709_2033: photosystem II protein PsbX [K02722]
GM3709_1302: hypothetical protein [K02723]
GM3709_1059: photosystem II protein PsbZ [K02724]
GM3709_1490: cell division protein FtsI [K03587; EC 3.4.16.4]
GM3709_3370: NADH dehydrogenase [K03885; EC 1.6.5.9]
GM3709_223: multimodular transpeptidase-transglycosylase [K05366; EC 2.4.99.28, 3.4.16.4]
GM3709_1407: phycoerythrin alpha chain [K05376]
GM3709_1408: phycoerythrin beta chain [K05377]
GM3709_1229: phycobilisome phycoerythrin-associated linker polypeptide [K05378]
GM3709_2916: phycobilisome phycoerythrin-associated linker polypeptide [K05378]
GM3709_2915: phycobilisome phycoerythrin-associated linker polypeptide [K05379]
GM3709_2684: CpeR homolog [K05381]
GM3709_635: CpeR homolog [K05381]
GM3709_2010: phycoerythrin linker protein CpeS homolog [K05382]
GM3709_2914: phycoerythrin linker protein CpeS homolog [K05382]
GM3709_2913: CpeT homolog [K05383]
GM3709_1760: bilin biosynthesis protein MpeU [K05384]
GM3709_1405: bilin biosynthesis protein CpeY [K05385]
GM3709_1406: bilin biosynthesis protein CpeZ [K05386]
GM3709_74: cell division protein FtsI [K05515; EC 3.4.16.4]
GM3709_2395: D-alanyl-D-alanine carboxypeptidase [K07259; EC 3.4.16.4, 3.4.21.-]
GM3709_828: D-alanyl-D-alanine carboxypeptidase [K07259; EC 3.4.16.4, 3.4.21.-]
GM3709_1220: D-alanyl-D-alanine carboxypeptidase [K07260; EC 3.4.17.14]
GM3709_490: photosystem II protein Psb27 [K08902]
GM3709_90: photosystem II 13 kDa protein Psb28 [K08903]
GM3709_1053: cytochrome C553 [K08906]

The pathway described above: Metabolic pathways - Geminocystis sp. NIES-3709
KEGG pathway gen01100

Modules complete in this genome:
Lysine biosynthesis, DAP aminotransferase pathway, aspartate => lysine (M00527)
Valine/isoleucine biosynthesis, pyruvate => valine / 2-oxobutanoate => isoleucine (M00019)
Cysteine biosynthesis, serine => cysteine (M00021)
Tryptophan biosynthesis, chorismate => tryptophan (M00023)
C10-C20 isoprenoid biosynthesis, bacteria (M00364)
Ornithine biosynthesis, glutamate => ornithine (M00028)
De novo purine biosynthesis, PRPP + glutamine => IMP (M00048)
Adenine ribonucleotide biosynthesis, IMP => ADP,ATP (M00049)
Guanine ribonucleotide biosynthesis, IMP => GDP,GTP (M00050)
Pyrimidine ribonucleotide biosynthesis, UMP => UDP/UTP,CDP/CTP (M00052)
Deoxyribonucleotide biosynthesis, ADP/GDP/CDP/UDP => dATP/dGTP/dCTP/dUTP (M00053)
beta-Oxidation, acyl-CoA synthesis (M00086)
Polyamine biosynthesis, arginine => agmatine => putrescine => spermidine (M00133)
NAD(P)H:quinone oxidoreductase, chloroplasts and cyanobacteria (M00145)
Citrate cycle, first carbon oxidation, oxaloacetate => 2-oxoglutarate (M00010)
Glycolysis, core module involving three-carbon compounds (M00002)
Pentose phosphate pathway (Pentose phosphate cycle) (M00004)
PRPP biosynthesis, ribose-5P => PRPP (M00005)
Pentose phosphate pathway, oxidative phase, glucose-6P => ribulose-5P (M00006)
Glycolysis (Embden-Meyerhof pathway), glucose => pyruvate (M00001)
NAD biosynthesis, aspartate => quinolinate => NAD (M00115)
Pentose phosphate pathway, non-oxidative phase, fructose-6P => ribose-5P (M00007)
Proline biosynthesis, glutamate => proline (M00015)
Threonine biosynthesis, aspartate => homoserine => threonine (M00018)
Coenzyme A biosynthesis, pantothenate => CoA (M00120)
Heme biosynthesis, plants and bacteria, glutamate => heme (M00121)
C5 isoprenoid biosynthesis, non-mevalonate pathway (M00096)
Lycopene biosynthesis, geranylgeranyl-PP => lycopene (M00097)
Assimilatory sulfate reduction, sulfate => H2S (M00176)
Cytochrome c oxidase, prokaryotes (M00155)
UDP-Glc biosynthesis, Glc => UDP-Glc (M00549)
Glycine cleavage system (M00621)
Assimilatory nitrate reduction, nitrate => ammonia (M00531)
F-type ATPase, prokaryotes and chloroplasts (M00157)
Leucine biosynthesis, 2-oxoisovalerate => 2-oxoisocaproate (M00432)
Fatty acid biosynthesis, initiation (M00082)
Fatty acid biosynthesis, elongation (M00083)
Photosystem II (M00161)
CAM (Crassulacean acid metabolism), dark (M00168)
Pyruvate oxidation, pyruvate => acetyl-CoA (M00307)
Photosystem I (M00163)
Reductive pentose phosphate cycle (Calvin cycle) (M00165)
Arginine biosynthesis, ornithine => arginine (M00844)
dTDP-L-Rha biosynthesis, Glc-1P => dTDP-L-Rha (M00793)
Glycogen biosynthesis, glucose-1P => glycogen/starch (M00854)
Lipoic acid biosynthesis, plants and bacteria, octanoyl-ACP => dihydrolipoyl-E2/H (M00881)
Molybdenum cofactor biosynthesis, GTP => molybdenum cofactor (M00880)
Proline degradation, proline => glutamate (M00970)
UDP-GlcNAc biosynthesis, prokaryotes, Fru-6P => UDP-GlcNAc (M00909)
Biotin biosynthesis, BioU pathway, pimeloyl-ACP/CoA => biotin (M00950)
UDP-MurNAc biosynthesis, Fru-6P => UDP-MurNAc (M00995)
GDP-L-Fuc biosynthesis, GDP-Man => GDP-L-Fuc (M01016)
GDP-DDmanHep biosynthesis, sedoheptulose-7P => GDP-DDmanHep (M01028)
PreQ1 biosynthesis, GTP => 7-Aminomethyl-7-deazaguanine (M00988)
UDP-GlcA/GalA biosynthesis, UDP-Glc => UDP-GlcA => UDP-GalA (M00999)
Ornithine-ammonia cycle (M00978)
GDP-D-Rha4N biosynthesis, Fru-6P => GDP-D-Rha4N (M01006)
Zeaxanthin biosynthesis, lycopene => beta-carotene => zeaxanthin (M01045)
GDP-Man biosynthesis, Fru-6P => GDP-Man (M01000)

Related pathways:
Glycolysis / Gluconeogenesis; Citrate cycle (TCA cycle); Pentose phosphate pathway; Pentose and glucuronate interconversions; Fructose and mannose metabolism; Galactose metabolism; Ascorbate and aldarate metabolism; Fatty acid biosynthesis; Fatty acid degradation; Steroid biosynthesis; Ubiquinone and other terpenoid-quinone biosynthesis; Oxidative phosphorylation; Photosynthesis; Photosynthesis - antenna proteins; Arginine biosynthesis; Purine metabolism; Pyrimidine metabolism; Alanine, aspartate and glutamate metabolism; Glycine, serine and threonine metabolism; Monobactam biosynthesis; Cysteine and methionine metabolism; Valine, leucine and isoleucine degradation; Valine, leucine and isoleucine biosynthesis; Lysine biosynthesis; Lysine degradation; Arginine and proline metabolism; Carbapenem biosynthesis; Histidine metabolism; Tyrosine metabolism; Phenylalanine metabolism; Chlorocyclohexane and chlorobenzene degradation; Fluorobenzoate degradation; Tryptophan metabolism; Phenylalanine, tyrosine and tryptophan biosynthesis; Novobiocin biosynthesis; Phenazine biosynthesis; beta-Alanine metabolism; Taurine and hypotaurine metabolism; Selenocompound metabolism; Cyanoamino acid metabolism; D-Amino acid metabolism; Glutathione metabolism; Starch and sucrose metabolism; Other glycan degradation; Amino sugar and nucleotide sugar metabolism; Streptomycin biosynthesis; Polyketide sugar unit biosynthesis; Acarbose and validamycin biosynthesis; Lipopolysaccharide biosynthesis; O-Antigen nucleotide sugar biosynthesis; O-Antigen repeat unit biosynthesis; Exopolysaccharide biosynthesis; Peptidoglycan biosynthesis; Teichoic acid biosynthesis; Glycerolipid metabolism; Inositol phosphate metabolism; Glycerophospholipid metabolism; Sphingolipid metabolism; Pyruvate metabolism; Toluene degradation; Chloroalkane and chloroalkene degradation; Naphthalene degradation; Aminobenzoate degradation; Glyoxylate and dicarboxylate metabolism; Nitrotoluene degradation; Propanoate metabolism; Styrene degradation; Butanoate metabolism; C5-Branched dibasic acid metabolism; One carbon pool by folate; Methane metabolism; Carbon fixation by Calvin cycle; Other carbon fixation pathways; Thiamine metabolism; Riboflavin metabolism; Vitamin B6 metabolism; Nicotinate and nicotinamide metabolism; Pantothenate and CoA biosynthesis; Biotin metabolism; Lipoic acid metabolism; Folate biosynthesis; Porphyrin metabolism; Terpenoid backbone biosynthesis; Carotenoid biosynthesis; Sesquiterpenoid and triterpenoid biosynthesis; Nitrogen metabolism; Sulfur metabolism; Degradation of flavonoids; Biosynthesis of various plant secondary metabolites
